One subsystem of Lactobacillus helveticus CIRM-BIA 951 (Tjmoutinho/Lactobacillus), a genome-scale metabolic model of Lactobacillus helveticus: 8 reactions and 6 genes.
The model file names no subsystems; reactions are grouped by the subsystem or pathway that their identifiers have in BiGG, VMH, KEGG or MetaCyc, so a group may be only a fragment of its pathway.

1. 5-methyltetrahydrofolate:NADP+ oxidoreductase, EC 1.5.1.20
   NADP + 5-Methyltetrahydrofolate <-> NADPH + H+ + 5-10-Methylenetetrahydrofolate  (cytosol)
   Genes: 1226334_._3_._peg_._1364

2. 5-methyltetrahydrofolate:NAD+ oxidoreductase, EC 1.5.1.20
   NAD + 5-Methyltetrahydrofolate <-> NADH + H+ + 5-10-Methylenetetrahydrofolate  (cytosol)
   Genes: 1226334_._3_._peg_._1364

3. 5-Formyltetrahydrofolate:L-glutamate N-formiminotransferase, EC 2.1.2.5
   L-Glutamate + 5-Formyltetrahydrofolate <-> H+ + Tetrahydrofolate + N-Formyl-L-glutamate  (cytosol)
   Genes: 1226334_._3_._peg_._850

4. Formate:tetrahydrofolate ligase (ADP-forming), EC 6.3.4.3
   ATP + Formate + Tetrahydrofolate <-> ADP + Phosphate + 10-Formyltetrahydrofolate  (cytosol)
   Genes: 1226334_._3_._peg_._1631 or 1226334_._3_._peg_._753

5. 5,10-Methenyltetrahydrofolate 5-hydrolase(decyclizing), EC 3.5.4.9
   H2O + 5-10-Methenyltetrahydrofolate <-> H+ + 10-Formyltetrahydrofolate  (cytosol)
   Genes: 1226334_._3_._peg_._1631 or 1226334_._3_._peg_._753

6. 5,6,7,8-Tetrahydrofolate:NADP+ oxidoreductase, EC 1.5.1.3
   NADP + Tetrahydrofolate <-> NADPH + H+ + Dihydrofolate  (cytosol)
   Genes: 1226334_._3_._peg_._735

7. Dihydrofolate:NADP+ oxidoreductase, EC 1.5.1.3
   NADP + Dihydrofolate <-> NADPH + H+ + Folate  (cytosol)
   Genes: 1226334_._3_._peg_._735

8. 5-Formyltetrahydrofolate cyclo-ligase (ADP-forming), EC 6.3.3.2
   ATP + 5-Formyltetrahydrofolate -> ADP + Phosphate + 5-10-Methenyltetrahydrofolate  (cytosol)
   Genes: 1226334_._3_._peg_._68

Subsystem: One carbon pool by folate